Gut microbiome atlas model msp_0207: Glycerophospholipid metabolism
Organism: [Roseburia] sp. CAG:380 (metagenomic species pangenome msp_0207)
16 reactions.
The model file names no subsystems; reactions are grouped by the subsystem or pathway that their identifiers have in BiGG, VMH, KEGG or MetaCyc, so a group may be only a fragment of its pathway.

1. sn-Glycerol-3-phosphate:NAD+ 2-oxidoreductase, EC 1.1.1.8, 1.1.1.94, 1.1.1.261
   NADH + H+ + Glycerone-phosphate => NAD + Glycerol-3-phosphate  (cytosol)

2. CTP:sn-glycerol-3-phosphate cytidylyltransferase, EC 2.7.7.39
   CTP + Glycerol-3-phosphate <=> PPi + CDPglycerol  (cytosol)

3. CDPdiacylglycerol:sn-glycerol-3-phosphate 3-phosphatidyltransferase, EC 2.7.8.5
   Glycerol-3-phosphate + CDP-diacylglycerol => CMP + Phosphatidylglycerophosphate  (cytosol)

4. Phosphatidylglycerophosphate phosphohydrolase, EC 3.1.3.27
   H2O + Phosphatidylglycerophosphate => Phosphate + H+ + Phosphatidylglycerol  (cytosol)

5. Phosphatidylglycerol cholinephosphohydrolase, EC 3.1.4.3
   H2O + Phosphatidylglycerol => Glycerol-3-phosphate + 1,2-Diacyl-sn-glycerol  (cytosol)

6. cardiolipin synthase, EC 2.7.8.-
   2 Phosphatidylglycerol <=> Glycerol + Cardiolipin  (cytosol)

7. sn-Glycero-3-phosphocholine glycerophosphohydrolase, EC 3.1.4.2, 3.1.4.46
   H2O + Glycerophosphocholine => Glycerol-3-phosphate + Choline  (cytosol)

8. sn-Glycero-3-phosphoethanolamine glycerophosphohydrolase, EC 3.1.4.2, 3.1.4.46
   H2O + Glycerophosphoethanolamine => Glycerol-3-phosphate + Aminoethanol  (cytosol)

9. Phosphatidylcholine cholinephosphohydrolase, EC 3.1.4.3
   H2O + Lecithin => Phosphocholine + 1,2-Diacyl-sn-glycerol  (cytosol)

10. CTP:choline-phosphate cytidylyltransferase, EC 2.7.7.15
   CTP + Phosphocholine <=> PPi + CDPcholine  (cytosol)

11. S-Adenosyl-L-methionine:phosphodimethylethanolamine, EC 2.1.1.103
   S-Adenosyl-homocysteine + H+ + Phosphocholine => S-Adenosyl-L-methionine + Phosphodimethylethanolamine  (cytosol)

12. S-Adenosyl-L-methionine:ethanolamine-phosphate N-methyltransferase, EC 2.1.1.103
   S-Adenosyl-L-methionine + Phosphoethanolamine => S-Adenosyl-homocysteine + H+ + N-Methylethanolamine phosphate  (cytosol)

13. S-Adenosyl-L-methionine:methylethanolamine phosphate, EC 2.1.1.103
   S-Adenosyl-L-methionine + N-Methylethanolamine phosphate => S-Adenosyl-homocysteine + H+ + Phosphodimethylethanolamine  (cytosol)

14. CTP:phosphatidate cytidyltransferase, EC 2.7.7.41
   CTP + 1,2-diacyl-sn-glycerol 3-phosphate <=> PPi + CDP-diacylglycerol  (cytosol)

15. Phsophatidyl-L-serine carboxy-lyase, EC 4.1.1.65
   H+ + ps_BS => CO2 + Phosphatidylethanolamine  (cytosol)

16. Phosphatidylethanolamine cholinephosphohydrolase, EC 3.1.4.3
   H2O + H+ + Phosphatidylethanolamine => Phosphoethanolamine + 1,2-Diacyl-sn-glycerol  (cytosol)